SRR9275534.asm1 (Gibbons-Lab/2021_microbiome_course_data): Threonine and Lysine Metabolism
Organism: an organism or community that the file does not name
17 reactions and 22 genes.
The model file names no subsystems; reactions are grouped by the subsystem or pathway that their identifiers have in BiGG, VMH, KEGG or MetaCyc, so a group may be only a fragment of its pathway.

- Aminoacetone + H+ + NADH <-> 1-Aminopropan-2-ol + NAD+ in the cytosol. Aminopropanol dehydrogenase reversible (EC 1.1.1.75, 2.3.1.37), no gene assigned.
- L-Aspartate + ATP <-> 4-Phospho-L-aspartate + ADP in the cytosol. Aspartate kinase (EC 2.7.2.4), encoded by k141_138_18 or k141_18_13 or k141_79_8.
- L-Aspartate 4-semialdehyde + NADP+ + Phosphate <-> 4-Phospho-L-aspartate + H+ + NADPH in the cytosol. Aspartate-semialdehyde dehydrogenase (EC 1.2.1.11), encoded by k141_182_35.
- L-Allo-threonine + NADP+ <-> L-2-Amino-3-oxobutanoate + H+ + NADPH in the cytosol. L-allo-threonine dehydrogenase (EC 1.1.1.381), encoded by k141_326_1.
- L-Homoserine + NADP+ <-> L-Aspartate 4-semialdehyde + H+ + NADPH in the cytosol. Homoserine dehydrogenase (NADPH) (EC 1.1.1.3), encoded by k141_138_18.
- L-Aspartate 4-semialdehyde + Pyruvate -> 2,3-Dihydrodipicolinate + 2 H2O + H+ in the cytosol. Dihydrodipicolinate synthase, encoded by k141_328_78.
- 2,3-Dihydrodipicolinate + H+ + NADPH -> NADP+ + 2,3,4,5-Tetrahydrodipicolinate in the cytosol. Dihydrodipicolinate reductase (NADPH) (EC 1.3.1.26), encoded by k141_181_111.
- H2O + Succinyl-CoA + 2,3,4,5-Tetrahydrodipicolinate -> CoA + N-Succinyl-2-L-amino-6-oxoheptanedioate in the cytosol. Tetrahydrodipicolinate succinylase (EC 2.3.1.117), encoded by k141_61_5.
- 2-Oxoglutarate + N-Succinyl-LL-2,6-diaminoheptanedioate <-> L-Glutamate + N-Succinyl-2-L-amino-6-oxoheptanedioate in the cytosol. Succinyldiaminopimelate transaminase (EC 2.6.1.17), encoded by k141_206_30 or k141_239_20 or k141_251_12 or k141_277_31 or k141_61_51.
- H2O + L-Threonine O-3-phosphate -> Phosphate + L-Threonine in the periplasm. Phospho-L-threonine phosphatase (periplasmic) (EC 3.1.3), encoded by k141_239_33.
- H2O + N-Succinyl-LL-2,6-diaminoheptanedioate -> LL-2,6-Diaminoheptanedioate + Succinate in the cytosol. Succinyl-diaminopimelate desuccinylase (EC 3.5.1.18), encoded by k141_190_200.
- LL-2,6-Diaminoheptanedioate <-> Meso-2,6-Diaminoheptanedioate in the cytosol. Diaminopimelate epimerase (EC 5.1.1.7), encoded by k141_317_23.
- Meso-2,6-Diaminoheptanedioate + H+ -> CO2 + L-Lysine in the cytosol. Diaminopimelate decarboxylase (EC 4.1.1.20), encoded by k141_79_10.
- H+ + L-Lysine -> 1,5-Diaminopentane + CO2 in the cytosol. Lysine decarboxylase (EC 4.1.1.18), encoded by k141_285_7.
- L-Allo-threonine -> Acetaldehyde + Glycine in the cytosol. L-allo-Threonine Aldolase, encoded by k141_134_63 or k141_246_18.
- H2O + O-Phospho-L-homoserine -> Phosphate + L-Threonine in the cytosol. Threonine synthase (EC 4.2.3.1), encoded by k141_138_20.
- L-Threonine -> Acetaldehyde + Glycine in the cytosol. Threonine aldolase (EC 4.1.2.48, 4.1.2.5), encoded by k141_134_63 or k141_201_87 or k141_246_18.